Organism: Bos taurus
Category: Metabolic

Description
A triglyceride (TG, triacylglycerol, TAG, or triacylglyceride) is an ester derived from glycerol and three fatty acids. Triglycerides are the main constituents of body fat in humans and other animals, as well as vegetable fat. They are also present in the blood to enable the bidirectional transference of adipose fat and blood glucose from the liver, and are a major component of human skin oils (Wikipedia). De novo biosynthesis of triglycerides is also known as the phosphatidic acid pathway, and it is mainly associated with the liver and adipose tissue. All membrane-localized enzymes are coloured dark green in the image. First, dihydroxyacetone phosphate (or glycerone phosphate) from glycolysis is used by the cytosolic enzyme glycerol-3-phosphate dehydrogenase [NAD(+)] to synthesize sn-glycerol 3-phosphate. Second, the mitochondrial outer membrane enzyme glycerol-3-phosphate acyltransferase esterifies an acyl-group to the sn-1 position of sn-glycerol 3-phosphate to form 1-acyl-sn-glycerol 3-phosphate (lysophosphatidic acid or LPA). The next three steps are localized to the endoplasmic reticulum membrane. The enzyme 1-acyl-sn-glycerol-3-phosphate acyltransferase converts LPA into phosphatidic acid (1,2-diacyl-sn-glycerol 3-phosphate) by esterifying an acyl-group to the sn-2 position of the glycerol backbone. Next, magnesium-dependent phosphatidate phosphatase catalyzes the conversion of phosphatidic acid into diacylglycerol. Last, the enzyme diacylglycerol O-acyltransferase synthesizes triacylglycerol from diacylglycerol and a fatty acyl-CoA.

Reactions and transport
1. NADH + Dihydroxyacetone phosphate + Hydrogen Ion => NAD + Glycerol 3-phosphate; catalyst: Glycerol-3-phosphate dehydrogenase [NAD(+)], cytoplasmic (GPD1)
2. Eicosanoyl-CoA + Glycerol 3-phosphate => Coenzyme A + LPA(20:0/0:0); catalyst: Dihydroxyacetone phosphate acyltransferase (GNPAT)
3. Transport: LPA(20:0/0:0) [Mitochondrial Outer Membrane] => LPA(20:0/0:0) [Endoplasmic Reticulum Membrane]
4. LPA(20:0/0:0) + Anteisopentacosanoyl-CoA => Coenzyme A + PA(20:0/a-25:0); catalyst: 1-acyl-sn-glycerol-3-phosphate acyltransferase alpha (AGPAT1)
5. Water + PA(20:0/a-25:0) => DG(20:0/a-25:0/0:0) + Phosphate; catalyst: Lipin 1 (LPIN1)
6. Isotetracosanoyl-CoA + DG(20:0/a-25:0/0:0) => TG(20:0/a-25:0/i-24:0) + Coenzyme A; catalyst: Diacylglycerol O-acyltransferase 1 (DGAT1)

Linked pathways
Glycolysis via Dihydroxyacetone phosphate

Proteins
Glycerol-3-phosphate dehydrogenase [NAD(+)], cytoplasmic (GPD1, Q5EA88); Dihydroxyacetone phosphate acyltransferase (GNPAT, A4IF87); Lipin 1 (LPIN1, E1BPE8); Diacylglycerol O-acyltransferase 1 (DGAT1, Q8MK44); 1-acyl-sn-glycerol-3-phosphate acyltransferase alpha (AGPAT1, Q95JH2)

Metabolites
Anteisopentacosanoyl-CoA; Coenzyme A; DG(20:0/a-25:0/0:0); Dihydroxyacetone phosphate; Eicosanoyl-CoA; Glycerol 3-phosphate; Hydrogen Ion; Isotetracosanoyl-CoA; LPA(20:0/0:0); NAD; NADH; PA(20:0/a-25:0); Phosphate; TG(20:0/a-25:0/i-24:0); Water

Pathway: De Novo Triacylglycerol Biosynthesis TG(20:0/a-25:0/i-24:0) (SMP0109357, PW110400)